Gut microbiome atlas model msp_0232, a genome-scale metabolic model of Dorea sp. CAG:317 (metagenomic species pangenome msp_0232): subsystems with one or two reactions
The model file names no subsystems; reactions are grouped by the subsystem or pathway that their identifiers have in BiGG, VMH, KEGG or MetaCyc, so a group may be only a fragment of its pathway.

(aminomethyl)phosphonate degradation
1. Pyrophosphate phosphohydrolase, EC 3.6.1.1
   H2O + PPi → 2 Phosphate + 2 H+  (cytosol)

Nitrogen metabolism
1. Ammonia:(acceptor) oxidoreductase, EC 1.7.1.10, 1.7.99.1
   NADH + 2 H+ + Hydroxylamine → H2O + NAD + NH3  (cytosol)
2. ATP:carbamate phosphotransferase, EC 2.7.2.2
   ADP + Carbamoylphosphate → ATP + H+ + Carbamate  (cytosol)

pyruvate fermentation to acetate and lactate I
1. pyruvate:NAD+ 2-oxidoreductase (CoA-acetylating), EC 1.2.4.1, 1.8.1.4, 2.3.1.12, 1.2.1.51
   NAD + CoA + Pyruvate → NADH + CO2 + Acetyl-CoA  (cytosol)

superoxide radicals degradation
1. Superoxide:superoxide oxidoreductase, EC 1.15.1.1
   2 O2- → O2 + H2O2  (cytosol)

glucose and glucose-1-phosphate degradation
1. D-Glucose-1-phosphate phosphohydrolase, EC 3.1.3.10
   H2O + Glucose-1-phosphate → Phosphate + D-Glucose + H+  (cytosol)

Synthesis and degradation of ketone bodies
1. (S)-3-Hydroxy-3-methylglutaryl-CoA acetoacetate-lyase, EC 4.1.3.4
   HMG-CoA ⇌ Acetyl-CoA + Acetoacetate  (cytosol)
2. Succinyl-CoA:3-oxo-acid CoA-transferase, EC 2.8.3.5
   Succinyl-CoA + Acetoacetate ⇌ Succinate + Acetoacetyl-CoA  (cytosol)

superpathway of chorismate metabolism
1. GTP 7,8-8,9-dihydrolase, EC 3.5.4.16
   H2O + GTP → Formate + H+ + 7,8-Dihydroneopterin 3'-triphosphate  (cytosol)

S-methyl-5-thio-alpha-D-ribose 1-phosphate degradation II
1. O-Acetyl-L-homoserine acetate-lyase (adding methanethiol), EC 2.5.1.49, 4.2.99.10
   MTTL + O-Acetyl-L-homoserine → Acetate + L-Methionine + H+  (cytosol)

sorbitol biosynthesis II
1. D-Glucose:D-fructose oxidoreductase, EC 1.1.99.28
   D-Glucose + D-Fructose → Gluconolactone + Sorbitol  (cytosol)

beta-Alanine metabolism
1. beta-Aminopropion aldehyde:NAD+ oxidoreductase, EC 1.2.1.3
   H2O + NAD + 3-Aminopropanal → NADH + 2 H+ + beta-Alanine  (cytosol)

glycerol degradation V
1. Phosphoenolpyruvate:glycerone phosphotransferase, EC 2.7.1.121
   Phosphoenolpyruvate + Glycerone → Pyruvate + Glycerone-phosphate  (cytosol)

choline-O-sulfate degradation
1. Choline sulfate sulfohydrolase, EC 3.1.6.6
   H2O + Choline sulfate → Sulfate + H+ + Choline  (cytosol)

Fatty acid elongation
1. Palmitoyl-CoA hydrolase, EC 3.1.2.2, 3.1.2.22
   H2O + Palmitoyl-CoA → CoA + H+ + Palmitate  (cytosol)

succinoglycan biosynthesis
1. UDP galactose:undecaprenyl-phosphate galactose phosphotransferase, EC 2.7.8.6
   UDP-galactose + Undecaprenylphosphate ⇌ UMP + alpha-D-Galactosyl-diphosphoundecaprenol  (cytosol)

4-hydroxyphenylacetate degradation
1. 4-hydroxy-2-oxo-heptandioate succinate semialdehyde-lyase, EC 4.1.2.-
   4-Hydroxy-2-ketopimelate ⇌ Pyruvate + 4-Oxobutanoate  (cytosol)

L-idonate degradation
1. D-Gluconate:NAD+ 5-oxidoreductase, EC 1.1.1.69
   NADH + H+ + 5-Dehydrogluconate → NAD + GLCN  (cytosol)
2. D-Gluconate:NADP+ 5-oxidoreductase, EC 1.1.1.69
   NADPH + H+ + 5-Dehydrogluconate → NADP + GLCN  (cytosol)

sedoheptulose bisphosphate bypass
1. ATP:Sedoheptulose 7-phosphate 1-phosphotransferase, EC 2.7.1.11
   ATP + Sedoheptulose7-phosphate → ADP + Sedoheptulose 1,7-bisphosphate  (cytosol)

Benzoate degradation
1. (S)-3-Hydroxybutanoyl-CoA:NADP+ oxidoreductase, EC 1.1.1.157
   NADPH + H+ + Acetoacetyl-CoA → NADP + (S)-3-Hydroxybutyryl-CoA  (cytosol)
2. 4-Carboxymuconolactone carboxy-lyase, EC 4.1.1.44
   H+ + 4-Carboxymuconolactone ⇌ CO2 + 3-oxoadipate-enol-lactone  (cytosol)

Caprolactam degradation
1. cyclohexanol:NAD+ oxidoreductase, EC 1.1.1.90, 1.1.1.245
   NADH + H+ + Cyclohexanone → NAD + Hexalin  (cytosol)

L-lysine biosynthesis I
1. L-Aspartate-4-semialdehyde hydro-lyase (adding pyruvate and, EC 4.2.1.52
   Pyruvate + L-Aspartate4-semialdehyde → 2 H2O + H+ + Dihydrodipicolinate  (cytosol)

Cyanoamino acid metabolism
1. amygdalin beta-glucosidase, EC 3.2.1.117
   H2O + (R)-Amygdalin → D-Glucose + (R)-Prunasin  (cytosol)
2. (R)-Prunasin beta-D-glucohydrolase, EC 3.2.1.118
   H2O + (R)-Prunasin → D-Glucose + Mandelonitrile  (cytosol)

arachidonate metabolites biosynthesis
1. (5Z,13E)-(15S)-11alpha,15-Dihydroxy-9-oxoprost-13-enoate:NAD+15-, EC 1.1.1.141
   NADH + H+ + (5Z,13E)-11alpha-Hydroxy-9,15-dioxoprost-13-enoate → NAD + Dinoprostone  (cytosol)

Arachidonic acid metabolism
1. (5Z,13E)-(15S)-9alpha,11alpha,15-Trihydroxyprosta-5,13-, EC 1.1.1.196, 1.1.1.141
   NADH + H+ + 15-Keto-PGF2a → NAD + PGF2a  (cytosol)

glycocholate metabolism (bacteria)
1. 3alpha,7alpha,12alpha-Trihydroxy-5beta-cholanate:NAD+, EC 1.1.1.159
   NADH + H+ + 3alpha,12alpha-Dihydroxy-7-oxo-5beta-cholanate → NAD + Cholate  (cytosol)

methylglyoxal degradation VI
1. (R)-Propane-1,2-diol:NAD+ oxidoreductase, EC 1.1.1.77
   NADH + H+ + D-Lactaldehyde → NAD + (R)-1,2-Propanediol  (cytosol)

L-cysteine degradation III
1. 3-mercaptopyruvate:cyanide sulfurtransferase, EC 2.8.1.2
   HCN + Mercaptopyruvate ⇌ Pyruvate + H+ + Thiocyanate  (cytosol)

superpathway of seleno-compound metabolism
1. O3-Acetyl-L-serine acetate-lyase (adding hydrogen sulfide), EC 2.5.1.47
   O-Acetyl-L-serine + Selenide ⇌ Acetate + H+ + Selenocysteine  (cytosol)

Lipopolysaccharide biosynthesis
1. UDP-2,3-bis(3-hydroxytetradecanoyl)-beta-D-glucosamine:2,3-bis-(3-, EC 2.4.1.182
   UDP-2,3-bis(3-hydroxytetradecanoyl)glucosamine + Lipid X ⇌ UDP + Lipid A disaccharide  (cytosol)

lactose degradation II
1. 3-Ketolactose galactohydrolase, EC 3.2.1.23
   H2O + 3-Ketolactose → beta-D-Glucose + 3-Keto-beta-D-galactose  (cytosol)

Phenylpropanoid biosynthesis
1. beta-D-Glucosyl-2-coumarinate glucohydrolase, EC 3.2.1.21
   H2O + beta-D-Glucosyl-2-coumarinate → D-Glucose + 2-Coumarinate  (cytosol)
2. S-adenosyl-L-methionine:caffeoyl-CoA 3-O-methyltransferase, EC 2.1.1.104
   S-Adenosyl-L-methionine + 5-Hydroxyferuloyl-CoA ⇌ S-Adenosyl-homocysteine + H+ + Sinapoyl-CoA  (cytosol)

galactitol degradation
1. galactitol-1-phosphate:NAD+ oxidoreductase, EC 1.1.1.251
   NAD + Galactitol 1-phosphate ⇌ NADH + H+ + L-Tagatose 6-phosphate  (cytosol)

poly(ribitol phosphate) wall teichoic acid biosynthesis I (B. subtilis)
1. UDP-N-acetyl-D-mannosamine:N-acetyl-beta-D-, EC 2.4.1.187
   UDP-N-acetyl-D-mannosamine + Undecaprenyl diphospho N-acetyl-glucosamine ⇌ UDP + N-Acetyl-beta-D-mannosaminyl-1,4-N-acetyl-D- glucosaminyldiphosphoundecaprenol  (cytosol)

acetyl-CoA fermentation to butanoate II
1. (S)-3-Hydroxybutanoyl-CoA:NADP+ oxidoreductase, EC 1.1.1.157
   NADPH + H+ + Acetoacetyl-CoA → NADP + 3-Hydroxybutanoyl-CoA  (cytosol)

Butirosin and neomycin biosynthesis
1. FMNH2:NAD+ oxidoreductase, EC 1.5.1.29
   NADH + FMN + H+ → NAD + FMNH2  (cytosol)
2. FMNH2:NADP+ oxidoreductase, EC 1.5.1.29
   NADPH + FMN + H+ → NADP + FMNH2  (cytosol)

Monoterpenoid biosynthesis
1. (+)-trans-carveol: NAD+ oxidoreductase, EC 1.1.1.275
   NAD + (+)-trans-Carveol ⇌ NADH + H+ + Carvol  (cytosol)

Limonene and pinene degradation
1. Aldehyde:NAD+ oxidoreductase, EC 1.2.1.3
   H2O + NAD + Perillaldehyde → NADH + 2 H+ + Perillic acid  (cytosol)

Biosynthesis of ansamycins
1. sedoheptulose-7-phosphate:D-glyceraldehyde-3-phosphate, EC 2.2.1.1
   ribose-5-phosphate + Aminofructose 6-phosphate → Sedoheptulose7-phosphate + Iminoerythrose 4-phosphate  (cytosol)
2. rxn04447
   NADH + H+ + UDP-3-ketoglucose → NAD + UDP-glucose  (cytosol)

Biosynthesis of vancomycin group antibiotics
1. rxn04482
   FMN + (S)-4-Hydroxymandelate → FMNH2 + 4-Hydroxybenzoylformate  (cytosol)

Naphthalene degradation
1. alcohol:NAD+ oxidoreductase, EC 1.1.1.1
   NADH + H+ + 1-Naphthaldehyde → NAD + 1-Naphthalenemethanol  (cytosol)
2. alcohol:NAD+ oxidoreductase, EC 1.1.1.1
   NADH + H+ + 2-Naphthaldehyde → NAD + (2-Naphthyl)methanol  (cytosol)

Metabolism of xenobiotics by cytochrome P450
1. 1,2-Dihydronaphthalene-1,2-diol dehydrogenase, EC 1.3.1.20
   NADP + 1,2-Dihydronaphthalene-1,2-diol → NADPH + H+ + 1,2-Naphthalenediol  (cytosol)
2. Trichloroethanol:NAD+ oxidoreductase, EC 1.1.1.1
   NADH + H+ + Chloral hydrate → H2O + NAD + Trichloroethanol  (cytosol)

formaldehyde oxidation II (glutathione-dependent)
1. S-(hydroxymethyl)glutathione:NADP+ oxidoreductase, EC 1.1.1.284
   NADP + S-(Hydroxymethyl)glutathione → NADPH + H+ + S-Formylglutathione  (cytosol)

N-Glycan biosynthesis
1. GDPmannose:dolichyl-phosphate O-beta-D-mannosyltransferase, EC 2.4.1.83
   GDP-mannose + Dolichyl phosphate ⇌ GDP + Dolichyl phosphate D-mannose  (cytosol)

S-adenosyl-L-methionine cycle I
1. S-(5-deoxy-D-ribos-5-yl)-L-homocysteine homocysteine-lyase, EC 4.4.1.21
   S-Ribosylhomocysteine → Homocysteine + 4-5-dihydroxy-2-3-pentanedione  (cytosol)

Ether lipid metabolism
1. Acetyl-CoA:1-alkyl-sn-glycero-3-phosphate 2-O-acetyltransferase, EC 2.3.1.51
   Acyl-CoA + 1-Alkyl-sn-glycero-3-phosphate → CoA + 2-Acyl-1-alkyl-sn-glycero-3-phosphate  (cytosol)

Glycosphingolipid biosynthesis - ganglio series
1. N-Acetyl-D-galactosaminyl-(N-acetylneuraminyl)-D-galactosyl-D-, EC 3.2.1.52
   H2O + GM2 → N-Acetyl-D-chondrosamine + GM3  (cytosol)

Penicillin and cephalosporin biosynthesis
1. Penicillin hydrolase, EC 3.5.2.6
   H2O + Penam → H+ + Penicilloic acid  (cytosol)

UREA CYCLE
1. rxn07456, EC 6.3.5.5
   2 ATP + NH3 + H2CO3 → 2 ADP + Phosphate + H+ + Carbamoylphosphate  (cytosol)

Lipoic acid metabolism
1. ATP:lipoate adenylyltransferase, EC 2.7.7.63
   ATP + H+ + Lipoate ⇌ PPi + Lipoyl-AMP  (cytosol)
2. rxn07585, EC 2.7.7.63
   Lipoyl-AMP + Apoprotein → AMP + H+ + Protein N6-(lipoyl)lysine  (cytosol)

enterobacterial common antigen biosynthesis
1. UDP-N-acetylglucosamine:undecaprenylphosphate N-acetylglucosamine -1-phosphate transferase, EC 2.7.8.33
   UDP-N-acetylglucosamine + Undecaprenylphosphate ⇌ UMP + Undecaprenyl diphospho N-acetyl-glucosamine  (cytosol)

superpathway of cytosolic glycolysis (plants), pyruvate dehydrogenase and TCA cycle
1. 2-Oxogluterate dehydrogenase, EC 1.2.4.2, 1.8.1.4, 2.3.1.61
   NAD + CoA + 2-Oxoglutarate → NADH + CO2 + Succinyl-CoA  (cytosol)

superpathway of fatty acid biosynthesis II (plant)
1. enoyl-[acyl-carrier-protein] reductase (NADH) (n-C16:0), EC 1.3.1.9
   NADH + H+ + (2E)-Hexadecenoyl-[acp] → NAD + Palmitoyl-ACP  (cytosol)

superpathway of branched chain amino acid biosynthesis
1. ketol-acid reductoisomerase (2-Acetolactate), EC 1.1.1.86
   NADPH + H+ + 2-Aceto-2-hydroxybutanoate → NADP + 2,3-Dihydroxy-3-methylvalerate  (cytosol)

spermine and spermidine degradation I
1. Spermidine acetyltransferase, EC 2.3.1.57
   Acetyl-CoA + Spermidine → CoA + H+ + N1-Acetylspermidine  (cytosol)

superpathway of phospholipid biosynthesis I (bacteria)
1. stearoyl-glycerol-3-phosphate O-acyltransferase, EC 2.3.1.15
   Glycerol-3-phosphate + strcoa → CoA + 1-octadecanoyl-sn-glycerol 3-phosphate  (cytosol)

fructoselysine and psicoselysine degradation
1. rxn11510, EC 2.7.1.-
   ATP + fructoselysine → ADP + Fructoselysine 6-phosphate  (cytosol)

1,5-anhydrofructose degradation
1. 1,5-anhydro-D-mannitol:NADP+ oxidoreductase, EC 1.1.1.292
   NADPH + H+ + 1,5-Anhydro-D-fructose → NADP + 1,5-Anhydro-D-mannitol  (cytosol)

sulfide oxidation III (persulfide dioxygenase)
1. S-sulfanylglutathione:oxygen oxidoreductase, EC 1.13.11.18
   H2O + O2 + S-Sulfanylglutathione → GSH + Sulfite  (cytosol)

ATP biosynthesis
1. ATP synthase (four protons for one ATP) (periplasm), EC 3.6.3.14, 7.1.2.2
   ADP [cytosol] + Phosphate [cytosol] + 4 H+ [extracellularC] → H2O [cytosol] + ATP [cytosol] + 3 H+ [cytosol]

L-leucine degradation I
1. 4-Methyl-2-oxopentanoate:NAD+ oxidoreductase, EC 1.2.1.25
   ADP + Phosphate + Isovaleryl-CoA → ATP + CoA + Isovaleric acid  (cytosol)